AGORA2 Staphylococcus aureus subsp aureus IS 111: Glutamate metabolism
Organism: Staphylococcus aureus subsp aureus IS 111
9 reactions and 10 genes.

1. 1-pyrroline-5-carboxylate dehydrogenase (P5CD), EC 1.5.1.12
   1-Pyrroline-5-carboxylate + 2 H2O + NAD+ => L-glutamate + H+ + NADH  (cytosol)
   Genes: IS111_RS04130
   MetaNetX MNXR69619

2. Glutamine Synthetase (GLNS), EC 6.3.1.2
   ATP + L-glutamate + Ammonium => ADP + L-glutamine + H+ + phosphate  (cytosol)
   Genes: 904782.3.2211_18.peg
   Rhea 16172; KEGG R00253; MetaNetX MNXR100024

3. L-Glutamate:NADP+ oxidoreductase (transaminating) (GLUOX), EC 1.4.1.13
   2 L-glutamate + NADP+ <=> 2-Oxoglutarate + L-glutamine + H+ + NADPH  (cytosol)
   Genes: IS111_RS07550 and IS111_RS07545
   MetaNetX MNXR31609

4. D-alanine transaminase (ALATA_D), EC 2.6.1.21
   2-Oxoglutarate + D-alanine <=> D-Glutamate + Pyruvate  (cytosol)
   Genes: IS111_RS09680
   MetaNetX MNXR629

5. glutamate racemase (GLUR), EC 5.1.1.3
   D-Glutamate <=> L-glutamate  (cytosol)
   Genes: 904782.3.73.peg
   MetaNetX MNXR31606

6. glutamate dehydrogenase (NAD) (GLUDxi), EC 1.4.1.4
   L-glutamate + H2O + NAD+ => 2-Oxoglutarate + H+ + NADH + Ammonium  (cytosol)
   Genes: 904782.3.1669_6.peg
   MetaNetX MNXR82979

7. glutamate dehydrogenase (NADP) (GLUDy), EC 1.4.1.4
   L-glutamate + H2O + NADP+ <=> 2-Oxoglutarate + H+ + NADPH + Ammonium  (cytosol)
   Genes: 904782.3.1669_2.peg
   MetaNetX MNXR82980

8. glutamate synthase (NADH2) (GLUSx), EC 1.4.1.13
   2-Oxoglutarate + L-glutamine + H+ + NADH => 2 L-glutamate + NAD+  (cytosol)
   Genes: 904782.3.684_1.peg or 904782.3.685_2.peg
   MetaNetX MNXR31608

9. 1-pyrroline-5-carboxylate dehydrogenase (PUTA3), EC 1.5.1.12
   L-Glutamate 5-semialdehyde + H2O + NAD+ => L-glutamate + 2 H+ + NADH  (cytosol)
   Genes: IS111_RS04130
   MetaNetX MNXR32297